Synechocystis sp. PCC 6803 (krotlkpt/syn6803): Transport
Organism: Synechocystis sp. PCC 6803
45 reactions and 126 genes.
The model file names no subsystems; reactions are grouped by the subsystem or pathway that their identifiers have in BiGG, VMH, KEGG or MetaCyc, so a group may be only a fragment of its pathway.

1. AG0010, EC 1.5.5.2
   L-Proline [cytosol] + Plastoquinone-9 [thylakoid membrane] -> (S)-1-Pyrroline-5-carboxylate [cytosol] + Plastoquinol-9 [thylakoid membrane] + H+ [cytosol]
   Genes: sll1561

2. PR0016, EC 1.10.9.1
   Plastoquinol-9 [thylakoid membrane] + Oxidized rieske_B6Oxidized Rieske complex of the Cytochrome-b6/f complex [thylakoid membrane] -> Plastosemiquinone located at the luminal side of the Cytochrome-b6/f complex [thylakoid membrane] + Reduced rieske_B6Reduced Rieske complex of the Cytochrome-b6/f complex [thylakoid membrane] + H+ [thylakoid]
   Genes: sll1182 and sll1316 and sll1317 and slr0342 and slr0343 and slr1185 and sml0004 and smr0003 and smr0010 and sll1796 and ssl3803

3. PR0018, EC 1.10.9.1
   Plastosemiquinone located at the luminal side of the Cytochrome-b6/f complex [thylakoid membrane] + Heme B located in the Cytochrome-b6/f complex, triply protonated [thylakoid membrane] -> PQ_B6_SPlastoquinone located at the stromal side of the Cytochrome-b6/f complex [thylakoid membrane] + H+ [thylakoid] + Heme B located in the Cytochrome-b6/f complex, twice protonated [thylakoid membrane]
   Genes: sll1182 and sll1316 and sll1317 and slr0342 and slr0343 and slr1185 and sml0004 and smr0003 and smr0010 and sll1796 and ssl3803

4. PR0020, EC 1.10.9.1
   PQ_B6_SPlastoquinone located at the stromal side of the Cytochrome-b6/f complex [thylakoid membrane] + Heme B located in the Cytochrome-b6/f complex, twice protonated [thylakoid membrane] + H+ [cytosol] -> Plastosemiquinone located at the stromal side of the Cytochrome-b6/f complex [thylakoid membrane] + Heme B located in the Cytochrome-b6/f complex, triply protonated [thylakoid membrane]
   Genes: sll1182 and sll1316 and sll1317 and slr0342 and slr0343 and slr1185 and sml0004 and smr0003 and smr0010 and sll1796 and ssl3803

5. PR0021, EC 1.10.9.1
   Plastosemiquinone located at the stromal side of the Cytochrome-b6/f complex [thylakoid membrane] + Heme B located in the Cytochrome-b6/f complex, twice protonated [thylakoid membrane] + H+ [cytosol] -> Plastoquinol-9 [thylakoid membrane] + Heme B located in the Cytochrome-b6/f complex, triply protonated [thylakoid membrane]
   Genes: sll1182 and sll1316 and sll1317 and slr0342 and slr0343 and slr1185 and sml0004 and smr0003 and smr0010 and sll1796 and ssl3803

6. PR0017, EC 1.10.9.1
   Reduced rieske_B6Reduced Rieske complex of the Cytochrome-b6/f complex [thylakoid membrane] + Oxidized plastocyanin [thylakoid] -> Reduced plastocyanin [thylakoid] + Oxidized rieske_B6Oxidized Rieske complex of the Cytochrome-b6/f complex [thylakoid membrane]
   Genes: sll1182 and sll1316 and sll1317 and slr0342 and slr0343 and slr1185 and sml0004 and smr0003 and smr0010 and sll1796 and ssl3803

7. PR0029
   Positive charged reaction centre of the Photosystem I (light with 700 nm is sufficient for the excitation of the one reaction center) [thylakoid membrane] + Reduced plastocyanin [thylakoid] -> Oxidized plastocyanin [thylakoid] + Uncharged reaction centre of the Photosystem I (light with 700 nm is sufficient for the excitation of the one reaction center) [thylakoid membrane]
   Genes: sll0226 and sll0629 and sll0634 and sll0819 and slr0171 and slr0737 and slr0823 and slr1655 and slr1834 and slr1835 and sml0008 and smr0004 and smr0005 and ssl0563 and ssr0390 and ssr2831 and ssr2016

8. PR0028
   Photons with 700nm wavelength [thylakoid membrane] + Oxidized ferredoxin [cytosol] + Uncharged reaction centre of the Photosystem I (light with 700 nm is sufficient for the excitation of the one reaction center) [thylakoid membrane] -> Reduced ferredoxin [cytosol] + Positive charged reaction centre of the Photosystem I (light with 700 nm is sufficient for the excitation of the one reaction center) [thylakoid membrane]
   Genes: sll0226 and sll0629 and sll0634 and sll0819 and slr0171 and slr0737 and slr0823 and slr1655 and slr1834 and slr1835 and sml0008 and smr0004 and smr0005 and ssl0563 and ssr0390 and ssr2831 and ssr2016

9. PR0035
   2 Reduced ferredoxin [cytosol] + 6 H+ [cytosol] + Plastoquinone-9 [thylakoid membrane] -> 2 Oxidized ferredoxin [cytosol] + Plastoquinol-9 [thylakoid membrane] + 4 H+ [thylakoid]
   Genes: slr1281 and sll1732 and sll0520 and sll0027 and ssr1386 and slr0844 and sll0223 and sll1733 and sll1734 and sll0522 and sll0519 and slr1291 and slr0331 and sll0521 and sll0026 and slr1279 and slr0261 and slr1280 and slr1623 and sll1262 and slr2007 and slr2009 and ssl0352 and slr1302 and ssl1690 and sll8031

10. PR0032
   Photons with 700nm wavelength [thylakoid membrane] + Uncharged reaction centre of the Photosystem I (light with 700 nm is sufficient for the excitation of the one reaction center) [thylakoid membrane] + Oxygen [cytosol] -> Positive charged reaction centre of the Photosystem I (light with 700 nm is sufficient for the excitation of the one reaction center) [thylakoid membrane] + O2- [cytosol]
   Genes: sll0226 and sll0629 and sll0634 and sll0819 and slr0171 and slr0737 and slr0823 and slr1655 and slr1834 and slr1835 and sml0008 and smr0004 and smr0005 and ssl0563 and ssr0390 and ssr2831 and ssr2016

11. AG0029, EC 1.4.3.4
   L-Arginine [cytosol] + Plastoquinone-9 [thylakoid membrane] + H2O [cytosol] -> 5-Guanidino-2-oxopentanoate [cytosol] + NH3 [cytosol] + Plastoquinol-9 [thylakoid membrane]
   Genes: slr0782

12. GS0030, EC 1.1.5.3
   sn-Glycerol 3-phosphate [cytosol] + Plastoquinone-9 [thylakoid membrane] -> Glycerone phosphate [cytosol] + Plastoquinol-9 [thylakoid membrane]
   Genes: sll1085

13. PG0017, EC 2.4.1.129
   Undecaprenyl-diphospho-N-acetylmuramoyl-(N-acetylglucosamine)-L-alanyl-D-glutamyl-meso-2,6-diaminopimeloyl-D-alanyl-D-alanine [periplasm] + H2O [periplasm] + 4 H+ [periplasm] -> di-trans,poly-cis-Undecaprenyl diphosphate [cytosolic membrane] + Peptidoglycan [periplasm] + D-Alanine [periplasm] + 3 H+ [cytosolic membrane]
   Genes: sll1833 and slr1710 and slr0646 and slr0804 and sll1369 and sll0055 and sll0034 and sll0777 and slr1924 and sll0002 and sll2008

14. BM0004
   0.4276 2,3,2',3'-Tetrakis(3-hydroxytetradecanoyl)-D-glucosaminyl-1,6-beta-D-glucosamine 1-phosphate [cytosol] + 0.4276 Peptidoglycan [periplasm] -> 0.985 Cell wall component of biomass [cytosol]

15. PR0001
   Photon [extracellular space] -> Photon [thylakoid membrane]

16. PR0004, EC 1.6.5.3
   NADPH [cytosol] + 5 H+ [cytosol] + Plastoquinone-9 [thylakoid membrane] -> NADP+ [cytosol] + Plastoquinol-9 [thylakoid membrane] + 4 H+ [thylakoid]
   Genes: slr1281 and sll1732 and sll0520 and sll0027 and ssr1386 and slr0844 and sll0223 and sll1733 and sll1734 and sll0522 and sll0519 and slr1291 and slr0331 and sll0521 and sll0026 and slr1279 and slr0261 and slr1280 and slr1623 and sll1262 and slr2007 and slr2009 and ssl0352 and slr1302 and ssl1690 and sll8031

17. PR0034
   Oxygen [cytosol] + Internal bound semiquinone radical of the Photosystem II [thylakoid membrane] -> O2- [cytosol] + Internal bound plastoquinone of the Photosystem II [thylakoid membrane]
   Genes: sll0258 and sll0427 and sll0849 and sll0851 and sll1194 and sll1398 and sll1418 and sll1867 and slr0906 and slr0927 and slr1181 and slr1311 and slr1645 and slr1739 and slr2034 and sml0001 and sml0002 and sml0003 and sml0005 and sml0007 and smr0001 and smr0006 and smr0007 and smr0008 and smr0009 and ssl2598 and ssr3451 and sll0217 and sll0219 and sll1281

18. PR0037
   Plastoquinone-9 [thylakoid membrane] + Internal bound semiquinone radical of the Photosystem II [thylakoid membrane] + H+ [cytosol] -> Semiplastoquinone radical loosely bound to the Photosystem II (can except one further electron) [thylakoid membrane] + Internal bound plastoquinone of the Photosystem II [thylakoid membrane] + H+ [thylakoid membrane]
   Genes: sll0258 and sll0427 and sll0849 and sll0851 and sll1194 and sll1398 and sll1418 and sll1867 and slr0906 and slr0927 and slr1181 and slr1311 and slr1645 and slr1739 and slr2034 and sml0001 and sml0002 and sml0003 and sml0005 and sml0007 and smr0001 and smr0006 and smr0007 and smr0008 and smr0009 and ssl2598 and ssr3451 and sll0217 and sll0219 and sll1281

19. PR0038
   Semiplastoquinone radical loosely bound to the Photosystem II (can except one further electron) [thylakoid membrane] + Internal bound semiquinone radical of the Photosystem II [thylakoid membrane] + H+ [cytosol] + H+ [thylakoid membrane] -> Plastoquinol-9 [thylakoid membrane] + Internal bound plastoquinone of the Photosystem II [thylakoid membrane]
   Genes: sll0258 and sll0427 and sll0849 and sll0851 and sll1194 and sll1398 and sll1418 and sll1867 and slr0906 and slr0927 and slr1181 and slr1311 and slr1645 and slr1739 and slr2034 and sml0001 and sml0002 and sml0003 and sml0005 and sml0007 and smr0001 and smr0006 and smr0007 and smr0008 and smr0009 and ssl2598 and ssr3451 and sll0217 and sll0219 and sll1281

20. PR0043
   Fourth oxidation state of the cluster of manganese atoms in the Photosystem II (needed for water splitting) [thylakoid membrane] + 2 H2O [thylakoid] -> Starting state of a cluster of probably four manganese atoms [thylakoid membrane] + Oxygen [thylakoid] + 4 H+ [thylakoid]
   Genes: sll0258 and sll0427 and sll0849 and sll0851 and sll1194 and sll1398 and sll1418 and sll1867 and slr0906 and slr0927 and slr1181 and slr1311 and slr1645 and slr1739 and slr2034 and sml0001 and sml0002 and sml0003 and sml0005 and sml0007 and smr0001 and smr0006 and smr0007 and smr0008 and smr0009 and ssl2598 and ssr3451 and sll0217 and sll0219 and sll1281

21. TR0036
   5-Deoxy-D-ribose [cytosol] -> 5-Deoxy-D-ribose [periplasm]

22. TR1031
   5-Deoxy-D-ribose [extracellular space] <-> 5-Deoxy-D-ribose [periplasm]
   Genes: slr1908 or slr1841 or sll1271 or sll1272 or sll0772 or slr0042 or sll1550

23. TR0037
   S-Methyl-5-thio-D-ribulose 1-phosphate [cytosol] + 2 H+ [cytosol] -> S-Methyl-5-thio-D-ribulose 1-phosphate [periplasm] + 2 H+ [periplasm]

24. TR1032
   S-Methyl-5-thio-D-ribulose 1-phosphate [extracellular space] + 2 H+ [extracellular space] <-> S-Methyl-5-thio-D-ribulose 1-phosphate [periplasm] + 2 H+ [periplasm]
   Genes: slr1908 or slr1841 or sll1271 or sll1272 or sll0772 or slr0042 or sll1550

25. TR0050
   3 H+ [periplasm] + Sulfate [periplasm] -> Sulfate [cytosol] + 3 H+ [cytosol]
   Genes: slr1229

26. TR3007
   CO2 [cytosol] <-> CO2 [carboxyzome]

27. TR0042
   DialurateDialuric acid [cytosol] + 2 H+ [cytosol] -> DialurateDialuric acid [periplasm] + 2 H+ [periplasm]

28. TR1035
   DialurateDialuric acid [extracellular space] + 2 H+ [extracellular space] <-> DialurateDialuric acid [periplasm] + 2 H+ [periplasm]
   Genes: slr1908 or slr1841 or sll1271 or sll1272 or sll0772 or slr0042 or sll1550

29. TR0045
   di-trans,poly-cis-Undecaprenyl diphosphate [cytosol] + 3 H+ [cytosol] -> di-trans,poly-cis-Undecaprenyl diphosphate [cytosolic membrane] + 3 H+ [cytosolic membrane]

30. TR1017
   Iron chelate [extracellular space] <-> Iron chelate [periplasm]
   Genes: slr1908 or slr1841 or sll1271 or sll1272 or sll0772 or slr0042 or sll1550

31. TR0018, EC 3.6.3.34
   Iron chelate [periplasm] + ATP [cytosol] + H2O [cytosol] -> Iron chelate [cytosol] + ADP [cytosol] + Orthophosphate [cytosol] + H+ [cytosol]
   Genes: slr1316 and slr1317 and slr1318 and slr1319 and sll1202 and slr1491 and slr1492

32. Glucosylglycerol transport via diffusion (extracellular to periplasm) (GLCGLYCtex)
   2-(beta-D-Glucosyl)-sn-glycerolGlucosylglycerol [extracellular space] <-> 2-(beta-D-Glucosyl)-sn-glycerolGlucosylglycerol [periplasm]
   Genes: slr1908 or slr1841 or sll1271 or sll1272 or sll0772 or slr0042 or sll1550

33. Glucosylglycerol ABC transporter (periplasm) (GLCGLYCabcpp_syn)
   2-(beta-D-Glucosyl)-sn-glycerolGlucosylglycerol [periplasm] + ATP [cytosol] + H2O [cytosol] -> 2-(beta-D-Glucosyl)-sn-glycerolGlucosylglycerol [cytosol] + ADP [cytosol] + Orthophosphate [cytosol] + H+ [cytosol]
   Genes: slr0529 and slr0530 and slr0531

34. AG0011, EC 1.5.5.2
   L-Proline [cytosol] + Plastoquinone-9 [cytosolic membrane] -> (S)-1-Pyrroline-5-carboxylate [cytosol] + Plastoquinol-9 [cytosolic membrane] + H+ [cytosol]
   Genes: sll1561

35. PR0015, EC 1.10.9.1
   Plastoquinol-9 [cytosolic membrane] + 2 Oxidized plastocyanin [periplasm] -> Plastoquinone-9 [cytosolic membrane] + 2 H+ [periplasm] + 2 Reduced plastocyanin [periplasm]
   Genes: sll1182 and sll1316 and sll1317 and slr0342 and slr0343 and slr1185 and sml0004 and smr0003 and smr0010 and sll1796 and ssl3803

36. PR0011, EC 1.9.3.1
   4 Reduced plastocyanin [periplasm] + Oxygen [cytosol] + 8 H+ [cytosol] -> 4 Oxidized plastocyanin [periplasm] + 4 H+ [periplasm] + 2 H2O [cytosol]
   Genes: (slr1136 and slr1137 and slr1138) or (sll0813 and slr2082 and slr2083)

37. PR0023, EC 1.10.9.1
   Reduced rieske_B6Reduced Rieske complex of the Cytochrome-b6/f complex [cytosolic membrane] + Oxidized plastocyanin [periplasm] -> Reduced plastocyanin [periplasm] + Oxidized rieske_B6Oxidized Rieske complex of the Cytochrome-b6/f complex [cytosolic membrane]
   Genes: sll1182 and sll1316 and sll1317 and slr0342 and slr0343 and slr1185 and sml0004 and smr0003 and smr0010 and sll1796 and ssl3803

38. PR0022, EC 1.10.9.1
   Plastoquinol-9 [cytosolic membrane] + Oxidized rieske_B6Oxidized Rieske complex of the Cytochrome-b6/f complex [cytosolic membrane] -> Plastosemiquinone located at the luminal side of the Cytochrome-b6/f complex [cytosolic membrane] + Reduced rieske_B6Reduced Rieske complex of the Cytochrome-b6/f complex [cytosolic membrane] + H+ [periplasm]
   Genes: sll1182 and sll1316 and sll1317 and slr0342 and slr0343 and slr1185 and sml0004 and smr0003 and smr0010 and sll1796 and ssl3803

39. PR0024, EC 1.10.9.1
   Plastosemiquinone located at the luminal side of the Cytochrome-b6/f complex [cytosolic membrane] + Heme B located in the Cytochrome-b6/f complex, triply protonated [cytosolic membrane] -> PQ_B6_SPlastoquinone located at the stromal side of the Cytochrome-b6/f complex [cytosolic membrane] + H+ [periplasm] + Heme B located in the Cytochrome-b6/f complex, twice protonated [cytosolic membrane]
   Genes: sll1182 and sll1316 and sll1317 and slr0342 and slr0343 and slr1185 and sml0004 and smr0003 and smr0010 and sll1796 and ssl3803

40. PR0026, EC 1.10.9.1
   PQ_B6_SPlastoquinone located at the stromal side of the Cytochrome-b6/f complex [cytosolic membrane] + Heme B located in the Cytochrome-b6/f complex, twice protonated [cytosolic membrane] + H+ [cytosol] -> Plastosemiquinone located at the stromal side of the Cytochrome-b6/f complex [cytosolic membrane] + Heme B located in the Cytochrome-b6/f complex, triply protonated [cytosolic membrane]
   Genes: sll1182 and sll1316 and sll1317 and slr0342 and slr0343 and slr1185 and sml0004 and smr0003 and smr0010 and sll1796 and ssl3803

41. PR0027, EC 1.10.9.1
   Plastosemiquinone located at the stromal side of the Cytochrome-b6/f complex [cytosolic membrane] + Heme B located in the Cytochrome-b6/f complex, twice protonated [cytosolic membrane] + H+ [cytosol] -> Plastoquinol-9 [cytosolic membrane] + Heme B located in the Cytochrome-b6/f complex, triply protonated [cytosolic membrane]
   Genes: sll1182 and sll1316 and sll1317 and slr0342 and slr0343 and slr1185 and sml0004 and smr0003 and smr0010 and sll1796 and ssl3803

42. AG0030, EC 1.4.3.4
   L-Arginine [cytosol] + Plastoquinone-9 [cytosolic membrane] + H2O [cytosol] -> 5-Guanidino-2-oxopentanoate [cytosol] + NH3 [cytosol] + Plastoquinol-9 [cytosolic membrane]
   Genes: slr0782

43. GS0031, EC 1.1.5.3
   sn-Glycerol 3-phosphate [cytosol] + Plastoquinone-9 [cytosolic membrane] -> Glycerone phosphate [cytosol] + Plastoquinol-9 [cytosolic membrane]
   Genes: sll1085

44. PR0005, EC 1.6.5.3
   NADPH [cytosol] + 5 H+ [cytosol] + Plastoquinone-9 [cytosolic membrane] -> NADP+ [cytosol] + Plastoquinol-9 [cytosolic membrane] + 4 H+ [periplasm]
   Genes: slr1281 and sll1732 and sll0520 and sll0027 and ssr1386 and slr0844 and sll0223 and sll1733 and sll1734 and sll0522 and sll0519 and slr1291 and slr0331 and sll0521 and sll0026 and slr1279 and slr0261 and slr1280 and slr1623 and sll1262 and slr2007 and slr2009 and ssl0352 and slr1302 and ssl1690 and sll8031

45. PT0018, EC 1.3.5.1
   Succinate [cytosol] + Plastoquinone-9 [cytosolic membrane] -> Plastoquinol-9 [cytosolic membrane] + Fumarate [cytosol]
   Genes: sll0823 and sll1625 and slr1233 and slr0201

Genes: sll1561, slr0782, sll1085, sll1833, slr1710, slr0646, slr0804, sll1369, sll0055, sll0034, sll0777, slr1924, sll0002, sll2008, slr1281, sll1732, sll0520, sll0027, ssr1386, slr0844, sll0223, sll1733, sll1734, sll0522, sll0519, slr1291, slr0331, sll0521, sll0026, slr1279, slr0261, slr1280, slr1623, sll1262, slr2007, slr2009, ssl0352, slr1302, ssl1690, sll8031, slr1136, slr1137, slr1138, sll0813, slr2082, slr2083, sll1182, sll1316, sll1317, slr0342, slr0343, slr1185, sml0004, smr0003, smr0010, sll1796, ssl3803, sll0226, sll0629, sll0634, sll0819, slr0171, slr0737, slr0823, slr1655, slr1834, slr1835, sml0008, smr0004, smr0005, ssl0563, ssr0390, ssr2831, ssr2016, sll0258, sll0427, sll0849, sll0851, sll1194, sll1398, sll1418, sll1867, slr0906, slr0927, slr1181, slr1311, slr1645, slr1739, slr2034, sml0001, sml0002, sml0003, sml0005, sml0007, smr0001, smr0006, smr0007, smr0008, smr0009, ssl2598, ssr3451, sll0217, sll0219, sll1281, sll0823, sll1625, slr1233, slr0201, slr1316, slr1317, slr1318, slr1319, sll1202, slr1491, slr1492, slr0529, slr0530, slr0531, slr1229, slr1908, slr1841, sll1271, sll1272, sll0772, slr0042, sll1550